# Metabolic pathways - Providencia vermicola (part 1 of 9)
KEGG pathway pvc01100
Organism: Providencia vermicola (Prokaryotes > Bacteria > Enterobacteria > Providencia)
Genes are placed on KEGG's reference pathway by orthology. The organism may not use every step.
Class: Pathway map

Fatty acid biosynthesis, elongation (module M00083, complete in this genome):
(1) Acetyl-[acyl-carrier protein] + Malonyl-[acyl-carrier protein] <=> Acetoacetyl-[acp]. Acetyl-[acyl-carrier protein] + Malonyl-[acyl-carrier protein] <=> Acetoacetyl-[acp] + CO2 + Acyl-carrier protein (R04355, EC 2.3.1.179, 2.3.1.41). Catalysed by 3-oxoacyl-[acyl-carrier-protein] synthase I: fabB (G3341_07910); 3-oxoacyl-[acyl-carrier-protein] synthase II: fabF (G3341_08935).
(2) Acetoacetyl-[acp] <=> (3R)-3-Hydroxybutanoyl-[acyl-carrier protein]. (3R)-3-Hydroxybutanoyl-[acyl-carrier protein] + NADP+ <=> Acetoacetyl-[acp] + NADPH + H+ (R04533, EC 1.1.1.100). Catalysed by 3-oxoacyl-[acyl-carrier protein] reductase: G3341_00355, G3341_00500, G3341_00575, G3341_01480, fabG (G3341_08925), G3341_09035.
(3) (3R)-3-Hydroxybutanoyl-[acyl-carrier protein] <=> But-2-enoyl-[acyl-carrier protein]. (3R)-3-Hydroxybutanoyl-[acyl-carrier protein] <=> But-2-enoyl-[acyl-carrier protein] + H2O (R04428, EC 4.2.1.59). Catalysed by 3-hydroxyacyl-[acyl-carrier protein] dehydratase / trans-2-decenoyl-[acyl-carrier protein] isomerase: fabA (G3341_14000); 3-hydroxyacyl-[acyl-carrier-protein] dehydratase: fabZ (G3341_15545).
(4) But-2-enoyl-[acyl-carrier protein] <=> Butyryl-[acp]. Butyryl-[acp] + NAD+ <=> But-2-enoyl-[acyl-carrier protein] + NADH + H+ (R04429, EC 1.3.1.9). Catalysed by enoyl-[acyl-carrier protein] reductase I: fabI (G3341_11655). Alternatively: Butyryl-[acp] + NADP+ <=> But-2-enoyl-[acyl-carrier protein] + NADPH + H+ (R04430, EC 1.3.1.10). Catalysed by enoyl-[acyl-carrier protein] reductase I: fabI.
(5) Butyryl-[acp] + Malonyl-[acyl-carrier protein] <=> 3-Oxohexanoyl-[acp]. Butyryl-[acp] + Malonyl-[acyl-carrier protein] <=> 3-Oxohexanoyl-[acp] + CO2 + Acyl-carrier protein (R04952, EC 2.3.1.179, 2.3.1.41). Catalysed by 3-oxoacyl-[acyl-carrier-protein] synthase I: fabB; 3-oxoacyl-[acyl-carrier-protein] synthase II: fabF.
(6) 3-Oxohexanoyl-[acp] <=> (3R)-3-Hydroxyhexanoyl-[acyl-carrier protein]. (3R)-3-Hydroxyhexanoyl-[acyl-carrier protein] + NADP+ <=> 3-Oxohexanoyl-[acp] + NADPH + H+ (R04953, EC 1.1.1.100). Catalysed by 3-oxoacyl-[acyl-carrier protein] reductase: G3341_00355, G3341_00500, G3341_00575, G3341_01480, fabG, G3341_09035.
(7) (3R)-3-Hydroxyhexanoyl-[acyl-carrier protein] <=> trans-Hex-2-enoyl-[acp]. (3R)-3-Hydroxyhexanoyl-[acyl-carrier protein] <=> trans-Hex-2-enoyl-[acp] + H2O (R04954, EC 4.2.1.59). Catalysed by 3-hydroxyacyl-[acyl-carrier protein] dehydratase / trans-2-decenoyl-[acyl-carrier protein] isomerase: fabA; 3-hydroxyacyl-[acyl-carrier-protein] dehydratase: fabZ.
(8) trans-Hex-2-enoyl-[acp] <=> Hexanoyl-[acp]. Hexanoyl-[acp] + NAD+ <=> trans-Hex-2-enoyl-[acp] + NADH + H+ (R04955, EC 1.3.1.9). Catalysed by enoyl-[acyl-carrier protein] reductase I: fabI. Alternatively: Hexanoyl-[acp] + NADP+ <=> trans-Hex-2-enoyl-[acp] + NADPH + H+ (R04956, EC 1.3.1.10). Catalysed by enoyl-[acyl-carrier protein] reductase I: fabI.
(9) Hexanoyl-[acp] + Malonyl-[acyl-carrier protein] <=> 3-Oxooctanoyl-[acp]. Hexanoyl-[acp] + Malonyl-[acyl-carrier protein] <=> 3-Oxooctanoyl-[acp] + CO2 + Acyl-carrier protein (R04957, EC 2.3.1.179, 2.3.1.41). Catalysed by 3-oxoacyl-[acyl-carrier-protein] synthase I: fabB; 3-oxoacyl-[acyl-carrier-protein] synthase II: fabF.
(10) 3-Oxooctanoyl-[acp] <=> (3R)-3-Hydroxyoctanoyl-[acyl-carrier protein]. (3R)-3-Hydroxyoctanoyl-[acyl-carrier protein] + NADP+ <=> 3-Oxooctanoyl-[acp] + NADPH + H+ (R04536, EC 1.1.1.100). Catalysed by 3-oxoacyl-[acyl-carrier protein] reductase: G3341_00355, G3341_00500, G3341_00575, G3341_01480, fabG, G3341_09035.
(11) (3R)-3-Hydroxyoctanoyl-[acyl-carrier protein] <=> trans-Oct-2-enoyl-[acp]. (3R)-3-Hydroxyoctanoyl-[acyl-carrier protein] <=> trans-Oct-2-enoyl-[acp] + H2O (R04537, EC 4.2.1.59). Catalysed by 3-hydroxyacyl-[acyl-carrier protein] dehydratase / trans-2-decenoyl-[acyl-carrier protein] isomerase: fabA; 3-hydroxyacyl-[acyl-carrier-protein] dehydratase: fabZ.
(12) trans-Oct-2-enoyl-[acp] <=> Octanoyl-[acp]. Octanoyl-[acp] + NAD+ <=> trans-Oct-2-enoyl-[acp] + NADH + H+ (R04958, EC 1.3.1.9). Catalysed by enoyl-[acyl-carrier protein] reductase I: fabI. Alternatively: Octanoyl-[acp] + NADP+ <=> trans-Oct-2-enoyl-[acp] + NADPH + H+ (R04959, EC 1.3.1.10). Catalysed by enoyl-[acyl-carrier protein] reductase I: fabI.
(13) Octanoyl-[acp] + Malonyl-[acyl-carrier protein] <=> 3-Oxodecanoyl-[acp]. Octanoyl-[acp] + Malonyl-[acyl-carrier protein] <=> 3-Oxodecanoyl-[acp] + CO2 + Acyl-carrier protein (R04960, EC 2.3.1.179, 2.3.1.41). Catalysed by 3-oxoacyl-[acyl-carrier-protein] synthase I: fabB; 3-oxoacyl-[acyl-carrier-protein] synthase II: fabF.
(14) 3-Oxodecanoyl-[acp] <=> (3R)-3-Hydroxydecanoyl-[acyl-carrier protein]. (3R)-3-Hydroxydecanoyl-[acyl-carrier protein] + NADP+ <=> 3-Oxodecanoyl-[acp] + NADPH (R04534, EC 1.1.1.100). Catalysed by 3-oxoacyl-[acyl-carrier protein] reductase: G3341_00355, G3341_00500, G3341_00575, G3341_01480, fabG, G3341_09035.
(15) (3R)-3-Hydroxydecanoyl-[acyl-carrier protein] <=> trans-Dec-2-enoyl-[acp]. (3R)-3-Hydroxydecanoyl-[acyl-carrier protein] <=> trans-Dec-2-enoyl-[acp] + H2O (R04535, EC 4.2.1.59). Catalysed by 3-hydroxyacyl-[acyl-carrier protein] dehydratase / trans-2-decenoyl-[acyl-carrier protein] isomerase: fabA; 3-hydroxyacyl-[acyl-carrier-protein] dehydratase: fabZ.
(16) trans-Dec-2-enoyl-[acp] <=> Decanoyl-[acp]. Decanoyl-[acp] + NAD+ <=> trans-Dec-2-enoyl-[acp] + NADH + H+ (R04961, EC 1.3.1.9). Catalysed by enoyl-[acyl-carrier protein] reductase I: fabI. Alternatively: Decanoyl-[acp] + NADP+ <=> trans-Dec-2-enoyl-[acp] + NADPH + H+ (R04962, EC 1.3.1.10). Catalysed by enoyl-[acyl-carrier protein] reductase I: fabI.
(17) Decanoyl-[acp] + Malonyl-[acyl-carrier protein] <=> 3-Oxododecanoyl-[acp]. Decanoyl-[acp] + Malonyl-[acyl-carrier protein] <=> 3-Oxododecanoyl-[acp] + CO2 + Acyl-carrier protein (R04963, EC 2.3.1.179, 2.3.1.41). Catalysed by 3-oxoacyl-[acyl-carrier-protein] synthase I: fabB; 3-oxoacyl-[acyl-carrier-protein] synthase II: fabF.
(18) 3-Oxododecanoyl-[acp] <=> (3R)-3-Hydroxydodecanoyl-[acyl-carrier protein]. (3R)-3-Hydroxydodecanoyl-[acyl-carrier protein] + NADP+ <=> 3-Oxododecanoyl-[acp] + NADPH + H+ (R04964, EC 1.1.1.100). Catalysed by 3-oxoacyl-[acyl-carrier protein] reductase: G3341_00355, G3341_00500, G3341_00575, G3341_01480, fabG, G3341_09035.
(19) (3R)-3-Hydroxydodecanoyl-[acyl-carrier protein] <=> trans-Dodec-2-enoyl-[acp]. (3R)-3-Hydroxydodecanoyl-[acyl-carrier protein] <=> trans-Dodec-2-enoyl-[acp] + H2O (R04965, EC 4.2.1.59). Catalysed by 3-hydroxyacyl-[acyl-carrier protein] dehydratase / trans-2-decenoyl-[acyl-carrier protein] isomerase: fabA; 3-hydroxyacyl-[acyl-carrier-protein] dehydratase: fabZ.
(20) trans-Dodec-2-enoyl-[acp] <=> Dodecanoyl-[acyl-carrier protein]. Dodecanoyl-[acyl-carrier protein] + NAD+ <=> trans-Dodec-2-enoyl-[acp] + NADH + H+ (R04724, EC 1.3.1.9). Catalysed by enoyl-[acyl-carrier protein] reductase I: fabI. Alternatively: Dodecanoyl-[acyl-carrier protein] + NADP+ <=> trans-Dodec-2-enoyl-[acp] + NADPH + H+ (R04725, EC 1.3.1.10). Catalysed by enoyl-[acyl-carrier protein] reductase I: fabI.
(21) Dodecanoyl-[acyl-carrier protein] + Malonyl-[acyl-carrier protein] <=> 3-Oxotetradecanoyl-[acp]. Dodecanoyl-[acyl-carrier protein] + Malonyl-[acyl-carrier protein] <=> 3-Oxotetradecanoyl-[acp] + CO2 + Acyl-carrier protein (R04726, EC 2.3.1.179, 2.3.1.41). Catalysed by 3-oxoacyl-[acyl-carrier-protein] synthase I: fabB; 3-oxoacyl-[acyl-carrier-protein] synthase II: fabF.
(22) 3-Oxotetradecanoyl-[acp] <=> (3R)-3-Hydroxytetradecanoyl-[acyl-carrier protein]. (3R)-3-Hydroxytetradecanoyl-[acyl-carrier protein] + NADP+ <=> 3-Oxotetradecanoyl-[acp] + NADPH + H+ (R04566, EC 1.1.1.100). Catalysed by 3-oxoacyl-[acyl-carrier protein] reductase: G3341_00355, G3341_00500, G3341_00575, G3341_01480, fabG, G3341_09035.
(23) (3R)-3-Hydroxytetradecanoyl-[acyl-carrier protein] <=> trans-Tetradec-2-enoyl-[acp]. (3R)-3-Hydroxytetradecanoyl-[acyl-carrier protein] <=> trans-Tetradec-2-enoyl-[acp] + H2O (R04568, EC 4.2.1.59). Catalysed by 3-hydroxyacyl-[acyl-carrier protein] dehydratase / trans-2-decenoyl-[acyl-carrier protein] isomerase: fabA; 3-hydroxyacyl-[acyl-carrier-protein] dehydratase: fabZ.
(24) trans-Tetradec-2-enoyl-[acp] <=> Tetradecanoyl-[acp]. Tetradecanoyl-[acp] + NAD+ <=> trans-Tetradec-2-enoyl-[acp] + NADH + H+ (R04966, EC 1.3.1.9). Catalysed by enoyl-[acyl-carrier protein] reductase I: fabI. Alternatively: Tetradecanoyl-[acp] + NADP+ <=> trans-Tetradec-2-enoyl-[acp] + NADPH + H+ (R04967, EC 1.3.1.10). Catalysed by enoyl-[acyl-carrier protein] reductase I: fabI.
(25) Tetradecanoyl-[acp] + Malonyl-[acyl-carrier protein] <=> 3-Oxohexadecanoyl-[acp]. Tetradecanoyl-[acp] + Malonyl-[acyl-carrier protein] <=> 3-Oxohexadecanoyl-[acp] + CO2 + Acyl-carrier protein (R04968, EC 2.3.1.179, 2.3.1.41). Catalysed by 3-oxoacyl-[acyl-carrier-protein] synthase I: fabB; 3-oxoacyl-[acyl-carrier-protein] synthase II: fabF.
(26) 3-Oxohexadecanoyl-[acp] <=> (3R)-3-Hydroxypalmitoyl-[acyl-carrier protein]. (3R)-3-Hydroxypalmitoyl-[acyl-carrier protein] + NADP+ <=> 3-Oxohexadecanoyl-[acp] + NADPH + H+ (R04543, EC 1.1.1.100). Catalysed by 3-oxoacyl-[acyl-carrier protein] reductase: G3341_00355, G3341_00500, G3341_00575, G3341_01480, fabG, G3341_09035.
(27) (3R)-3-Hydroxypalmitoyl-[acyl-carrier protein] <=> trans-Hexadec-2-enoyl-[acp]. (3R)-3-Hydroxypalmitoyl-[acyl-carrier protein] <=> trans-Hexadec-2-enoyl-[acp] + H2O (R04544, EC 4.2.1.59). Catalysed by 3-hydroxyacyl-[acyl-carrier protein] dehydratase / trans-2-decenoyl-[acyl-carrier protein] isomerase: fabA; 3-hydroxyacyl-[acyl-carrier-protein] dehydratase: fabZ.
(28) trans-Hexadec-2-enoyl-[acp] <=> Hexadecanoyl-[acp]. Hexadecanoyl-[acp] + NAD+ <=> trans-Hexadec-2-enoyl-[acp] + NADH + H+ (R04969, EC 1.3.1.9). Catalysed by enoyl-[acyl-carrier protein] reductase I: fabI. Alternatively: Hexadecanoyl-[acp] + NADP+ <=> trans-Hexadec-2-enoyl-[acp] + NADPH + H+ (R04970, EC 1.3.1.10). Catalysed by enoyl-[acyl-carrier protein] reductase I: fabI.

beta-Oxidation (module M00087, complete in this genome):
(1) Palmitoyl-CoA <=> trans-Hexadec-2-enoyl-CoA. Palmitoyl-CoA + FAD <=> trans-Hexadec-2-enoyl-CoA + FADH2 (R01279, EC 1.3.99.-). Catalysed by acyl-CoA dehydrogenase: G3341_04235.
(2) trans-Hexadec-2-enoyl-CoA <=> (S)-3-Hydroxyhexadecanoyl-CoA. (S)-3-Hydroxyhexadecanoyl-CoA <=> trans-Hexadec-2-enoyl-CoA + H2O (R04738, EC 4.2.1.17). Catalysed by enoyl-CoA hydratase: G3341_00980; 3-hydroxyacyl-CoA dehydrogenase / enoyl-CoA hydratase / 3-hydroxybutyryl-CoA epimerase: fadJ (G3341_07830); 3-hydroxyacyl-CoA dehydrogenase / enoyl-CoA hydratase / 3-hydroxybutyryl-CoA epimerase / enoyl-CoA isomerase: fadB (G3341_02660).
(3) (S)-3-Hydroxyhexadecanoyl-CoA <=> 3-Oxopalmitoyl-CoA. (S)-3-Hydroxyhexadecanoyl-CoA + NAD+ <=> 3-Oxopalmitoyl-CoA + NADH + H+ (R04737, EC 1.1.1.35). Catalysed by 3-hydroxyacyl-CoA dehydrogenase / enoyl-CoA hydratase / 3-hydroxybutyryl-CoA epimerase: fadJ; 3-hydroxyacyl-CoA dehydrogenase / enoyl-CoA hydratase / 3-hydroxybutyryl-CoA epimerase / enoyl-CoA isomerase: fadB.
(4) 3-Oxopalmitoyl-CoA <=> Tetradecanoyl-CoA + Acetyl-CoA. Tetradecanoyl-CoA + Acetyl-CoA <=> CoA + 3-Oxopalmitoyl-CoA (R03991, EC 2.3.1.16). Catalysed by acetyl-CoA acyltransferase: fadA (G3341_02655), fadI (G3341_07825).
(5) Tetradecanoyl-CoA <=> trans-Tetradec-2-enoyl-CoA. Tetradecanoyl-CoA + FAD <=> trans-Tetradec-2-enoyl-CoA + FADH2 (R03990, EC 1.3.99.-). Catalysed by acyl-CoA dehydrogenase: G3341_04235.
(6) trans-Tetradec-2-enoyl-CoA <=> (S)-3-Hydroxytetradecanoyl-CoA. (S)-3-Hydroxytetradecanoyl-CoA <=> trans-Tetradec-2-enoyl-CoA + H2O (R04740, EC 4.2.1.17). Catalysed by enoyl-CoA hydratase: G3341_00980; 3-hydroxyacyl-CoA dehydrogenase / enoyl-CoA hydratase / 3-hydroxybutyryl-CoA epimerase: fadJ; 3-hydroxyacyl-CoA dehydrogenase / enoyl-CoA hydratase / 3-hydroxybutyryl-CoA epimerase / enoyl-CoA isomerase: fadB.
(7) (S)-3-Hydroxytetradecanoyl-CoA <=> 3-Oxotetradecanoyl-CoA. (S)-3-Hydroxytetradecanoyl-CoA + NAD+ <=> 3-Oxotetradecanoyl-CoA + NADH (R04739, EC 1.1.1.35). Catalysed by 3-hydroxyacyl-CoA dehydrogenase / enoyl-CoA hydratase / 3-hydroxybutyryl-CoA epimerase: fadJ; 3-hydroxyacyl-CoA dehydrogenase / enoyl-CoA hydratase / 3-hydroxybutyryl-CoA epimerase / enoyl-CoA isomerase: fadB.
(8) 3-Oxotetradecanoyl-CoA <=> Lauroyl-CoA + Acetyl-CoA. Lauroyl-CoA + Acetyl-CoA <=> CoA + 3-Oxotetradecanoyl-CoA (R03858, EC 2.3.1.16). Catalysed by acetyl-CoA acyltransferase: fadA, fadI.
(9) Lauroyl-CoA <=> 2-trans-Dodecenoyl-CoA. Lauroyl-CoA + FAD <=> 2-trans-Dodecenoyl-CoA + FADH2 (R03857, EC 1.3.99.-). Catalysed by acyl-CoA dehydrogenase: G3341_04235.
(10) 2-trans-Dodecenoyl-CoA <=> (S)-3-Hydroxydodecanoyl-CoA. (S)-3-Hydroxydodecanoyl-CoA <=> 2-trans-Dodecenoyl-CoA + H2O (R04170, EC 4.2.1.17). Catalysed by enoyl-CoA hydratase: G3341_00980; 3-hydroxyacyl-CoA dehydrogenase / enoyl-CoA hydratase / 3-hydroxybutyryl-CoA epimerase: fadJ; 3-hydroxyacyl-CoA dehydrogenase / enoyl-CoA hydratase / 3-hydroxybutyryl-CoA epimerase / enoyl-CoA isomerase: fadB.
(11) (S)-3-Hydroxydodecanoyl-CoA <=> 3-Oxododecanoyl-CoA. (S)-3-Hydroxydodecanoyl-CoA + NAD+ <=> 3-Oxododecanoyl-CoA + NADH + H+ (R04741, EC 1.1.1.35). Catalysed by 3-hydroxyacyl-CoA dehydrogenase / enoyl-CoA hydratase / 3-hydroxybutyryl-CoA epimerase: fadJ; 3-hydroxyacyl-CoA dehydrogenase / enoyl-CoA hydratase / 3-hydroxybutyryl-CoA epimerase / enoyl-CoA isomerase: fadB.
(12) 3-Oxododecanoyl-CoA <=> Decanoyl-CoA + Acetyl-CoA. Decanoyl-CoA + Acetyl-CoA <=> CoA + 3-Oxododecanoyl-CoA (R04742, EC 2.3.1.16). Catalysed by acetyl-CoA acyltransferase: fadA, fadI.
(13) Decanoyl-CoA <=> trans-Dec-2-enoyl-CoA. Decanoyl-CoA + FAD <=> trans-Dec-2-enoyl-CoA + FADH2 (R04754, EC 1.3.99.-). Catalysed by acyl-CoA dehydrogenase: G3341_04235.
(14) trans-Dec-2-enoyl-CoA <=> (S)-Hydroxydecanoyl-CoA. (S)-Hydroxydecanoyl-CoA <=> trans-Dec-2-enoyl-CoA + H2O (R04744, EC 4.2.1.17). Catalysed by enoyl-CoA hydratase: G3341_00980; 3-hydroxyacyl-CoA dehydrogenase / enoyl-CoA hydratase / 3-hydroxybutyryl-CoA epimerase: fadJ; 3-hydroxyacyl-CoA dehydrogenase / enoyl-CoA hydratase / 3-hydroxybutyryl-CoA epimerase / enoyl-CoA isomerase: fadB.
(15) (S)-Hydroxydecanoyl-CoA <=> 3-Oxodecanoyl-CoA. Reaction R04743. No gene is listed for this step.
(16) 3-Oxodecanoyl-CoA <=> Octanoyl-CoA + Acetyl-CoA. Octanoyl-CoA + Acetyl-CoA <=> CoA + 3-Oxodecanoyl-CoA (R03778, EC 2.3.1.16). Catalysed by acetyl-CoA acyltransferase: fadA, fadI.
(17) Octanoyl-CoA <=> trans-Oct-2-enoyl-CoA. Octanoyl-CoA + FAD <=> trans-Oct-2-enoyl-CoA + FADH2 (R03777, EC 1.3.99.-). Catalysed by acyl-CoA dehydrogenase: G3341_04235.
(18) trans-Oct-2-enoyl-CoA <=> (S)-3-Hydroxyoctanoyl-CoA. (S)-3-Hydroxyoctanoyl-CoA <=> trans-Oct-2-enoyl-CoA + H2O (R04746, EC 4.2.1.17). Catalysed by enoyl-CoA hydratase: G3341_00980; 3-hydroxyacyl-CoA dehydrogenase / enoyl-CoA hydratase / 3-hydroxybutyryl-CoA epimerase: fadJ; 3-hydroxyacyl-CoA dehydrogenase / enoyl-CoA hydratase / 3-hydroxybutyryl-CoA epimerase / enoyl-CoA isomerase: fadB.
(19) (S)-3-Hydroxyoctanoyl-CoA <=> 3-Oxooctanoyl-CoA. (S)-3-Hydroxyoctanoyl-CoA + NAD+ <=> 3-Oxooctanoyl-CoA + NADH + H+ (R04745, EC 1.1.1.35). Catalysed by 3-hydroxyacyl-CoA dehydrogenase / enoyl-CoA hydratase / 3-hydroxybutyryl-CoA epimerase: fadJ; 3-hydroxyacyl-CoA dehydrogenase / enoyl-CoA hydratase / 3-hydroxybutyryl-CoA epimerase / enoyl-CoA isomerase: fadB.
(20) 3-Oxooctanoyl-CoA <=> Hexanoyl-CoA + Acetyl-CoA. Hexanoyl-CoA + Acetyl-CoA <=> CoA + 3-Oxooctanoyl-CoA (R04747, EC 2.3.1.16). Catalysed by acetyl-CoA acyltransferase: fadA, fadI.
(21) Hexanoyl-CoA <=> trans-Hex-2-enoyl-CoA. Hexanoyl-CoA + FAD <=> trans-Hex-2-enoyl-CoA + FADH2 (R04751, EC 1.3.99.-). Catalysed by acyl-CoA dehydrogenase: G3341_04235.
(22) trans-Hex-2-enoyl-CoA <=> (S)-Hydroxyhexanoyl-CoA. (S)-Hydroxyhexanoyl-CoA <=> trans-Hex-2-enoyl-CoA + H2O (R04749, EC 4.2.1.17). Catalysed by enoyl-CoA hydratase: G3341_00980; 3-hydroxyacyl-CoA dehydrogenase / enoyl-CoA hydratase / 3-hydroxybutyryl-CoA epimerase: fadJ; 3-hydroxyacyl-CoA dehydrogenase / enoyl-CoA hydratase / 3-hydroxybutyryl-CoA epimerase / enoyl-CoA isomerase: fadB.
(23) (S)-Hydroxyhexanoyl-CoA <=> 3-Oxohexanoyl-CoA. (S)-Hydroxyhexanoyl-CoA + NAD+ <=> 3-Oxohexanoyl-CoA + NADH + H+ (R04748, EC 1.1.1.35). Catalysed by 3-hydroxyacyl-CoA dehydrogenase / enoyl-CoA hydratase / 3-hydroxybutyryl-CoA epimerase: fadJ; 3-hydroxyacyl-CoA dehydrogenase / enoyl-CoA hydratase / 3-hydroxybutyryl-CoA epimerase / enoyl-CoA isomerase: fadB.
(24) 3-Oxohexanoyl-CoA <=> Butanoyl-CoA + Acetyl-CoA. Acetyl-CoA + Butanoyl-CoA <=> CoA + 3-Oxohexanoyl-CoA (R01177, EC 2.3.1.16, 2.3.1.9). Catalysed by acetyl-CoA C-acetyltransferase: G3341_13540; acetyl-CoA acyltransferase: fadA, fadI.
(25) Butanoyl-CoA <=> Crotonoyl-CoA. Butanoyl-CoA + FAD <=> FADH2 + Crotonoyl-CoA (R01175, EC 1.3.99.-). Catalysed by acyl-CoA dehydrogenase: G3341_04235.
(26) Crotonoyl-CoA <=> (S)-3-Hydroxybutanoyl-CoA. (S)-3-Hydroxybutanoyl-CoA <=> Crotonoyl-CoA + H2O (R03026, EC 4.2.1.17). Catalysed by enoyl-CoA hydratase: G3341_00980; 3-hydroxyacyl-CoA dehydrogenase / enoyl-CoA hydratase / 3-hydroxybutyryl-CoA epimerase: fadJ; 3-hydroxyacyl-CoA dehydrogenase / enoyl-CoA hydratase / 3-hydroxybutyryl-CoA epimerase / enoyl-CoA isomerase: fadB.
(27) (S)-3-Hydroxybutanoyl-CoA <=> Acetoacetyl-CoA. (S)-3-Hydroxybutanoyl-CoA + NAD+ <=> Acetoacetyl-CoA + NADH + H+ (R01975, EC 1.1.1.35). Catalysed by 3-hydroxyacyl-CoA dehydrogenase / enoyl-CoA hydratase / 3-hydroxybutyryl-CoA epimerase: fadJ; 3-hydroxyacyl-CoA dehydrogenase / enoyl-CoA hydratase / 3-hydroxybutyryl-CoA epimerase / enoyl-CoA isomerase: fadB.
(28) Acetoacetyl-CoA <=> Acetyl-CoA. 2 Acetyl-CoA <=> CoA + Acetoacetyl-CoA (R00238, EC 2.3.1.16, 2.3.1.9). Catalysed by acetyl-CoA C-acetyltransferase: G3341_13540; acetyl-CoA acyltransferase: fadA, fadI.

Tetrahydrofolate biosynthesis, GTP => THF (module M00126, complete in this genome):
(1) GTP <=> Formamidopyrimidine nucleoside triphosphate. GTP + H2O <=> Formamidopyrimidine nucleoside triphosphate (R00428, EC 3.5.4.16). Catalysed by GTP cyclohydrolase IA: folE (G3341_14650).
(2) Formamidopyrimidine nucleoside triphosphate <=> 2,5-Diaminopyrimidine nucleoside triphosphate. Formamidopyrimidine nucleoside triphosphate + H2O <=> 2,5-Diaminopyrimidine nucleoside triphosphate + Formate (R05046, EC 3.5.4.16). Catalysed by GTP cyclohydrolase IA: folE.
(3) 2,5-Diaminopyrimidine nucleoside triphosphate <=> 2,5-Diamino-6-(5'-triphosphoryl-3',4'-trihydroxy-2'-oxopentyl)-amino-4-oxopyrimidine (R05048, EC 3.5.4.16). Catalysed by GTP cyclohydrolase IA: folE.
(4) 2,5-Diamino-6-(5'-triphosphoryl-3',4'-trihydroxy-2'-oxopentyl)-amino-4-oxopyrimidine <=> 7,8-Dihydroneopterin 3'-triphosphate. 7,8-Dihydroneopterin 3'-triphosphate + H2O <=> 2,5-Diamino-6-(5'-triphosphoryl-3',4'-trihydroxy-2'-oxopentyl)-amino-4-oxopyrimidine (R04639, EC 3.5.4.16). Catalysed by GTP cyclohydrolase IA: folE.
(5) 7,8-Dihydroneopterin 3'-triphosphate <=> Dihydroneopterin phosphate. 7,8-Dihydroneopterin 3'-triphosphate + H2O <=> Dihydroneopterin phosphate + Diphosphate (R04638, EC 3.6.1.67). Catalysed by dihydroneopterin triphosphate diphosphatase: nudB (G3341_11080).
(6) Dihydroneopterin phosphate <=> 7,8-Dihydroneopterin. Reaction R04621. No gene is listed for this step.
  Alternative to steps 5-6: 7,8-Dihydroneopterin 3'-triphosphate <=> 7,8-Dihydroneopterin. 7,8-Dihydroneopterin 3'-triphosphate + 3 H2O <=> 7,8-Dihydroneopterin + 3 Orthophosphate (R04620, EC 3.1.3.1). Catalysed by alkaline phosphatase: phoA (G3341_02865).
(7) 7,8-Dihydroneopterin <=> 6-(Hydroxymethyl)-7,8-dihydropterin. 7,8-Dihydroneopterin <=> Glycolaldehyde + 6-(Hydroxymethyl)-7,8-dihydropterin (R03504, EC 4.1.2.25). Catalysed by 7,8-dihydroneopterin aldolase/epimerase/oxygenase: folB (G3341_15960).
(8) 6-(Hydroxymethyl)-7,8-dihydropterin <=> 6-Hydroxymethyl-7,8-dihydropterin diphosphate. ATP + 6-(Hydroxymethyl)-7,8-dihydropterin <=> AMP + 6-Hydroxymethyl-7,8-dihydropterin diphosphate (R03503, EC 2.7.6.3). Catalysed by 2-amino-4-hydroxy-6-hydroxymethyldihydropteridine diphosphokinase: folK (G3341_05095).
(9) From the product of step 7: 6-(Hydroxymethyl)-7,8-dihydropterin <=> Dihydropteroate. 6-(Hydroxymethyl)-7,8-dihydropterin + 4-Aminobenzoate <=> Dihydropteroate + H2O (R03066, EC 2.5.1.15). Catalysed by dihydropteroate synthase: folP (G3341_17760); dihydropteroate synthase type 1: sul1 (G3341_20165).
(10) From the product of step 8: 6-Hydroxymethyl-7,8-dihydropterin diphosphate <=> Dihydropteroate. 6-Hydroxymethyl-7,8-dihydropterin diphosphate + 4-Aminobenzoate <=> Diphosphate + Dihydropteroate (R03067, EC 2.5.1.15). Catalysed by dihydropteroate synthase: folP; dihydropteroate synthase type 1: sul1.
(11) Dihydropteroate <=> Dihydrofolate. ATP + Dihydropteroate + L-Glutamate <=> ADP + Orthophosphate + Dihydrofolate (R02237, EC 6.3.2.12, 6.3.2.17). Catalysed by dihydrofolate synthase / folylpolyglutamate synthase: folC (G3341_07985).
(12) Dihydrofolate <=> Tetrahydrofolate. Tetrahydrofolate + NAD+ <=> Dihydrofolate + NADH + H+ (R00936, EC 1.5.1.3). Catalysed by dihydrofolate reductase: folA (G3341_15855). Alternatively: Tetrahydrofolate + NADP+ <=> Dihydrofolate + NADPH + H+ (R00939, EC 1.5.1.3). Catalysed by dihydrofolate reductase: folA.

Citrate cycle (TCA cycle, Krebs cycle) (module M00009, complete in this genome):
(1) Acetyl-CoA + Oxaloacetate <=> Citrate. Citrate + CoA <=> Acetyl-CoA + H2O + Oxaloacetate (R00351, EC 2.3.3.1, 2.3.3.5). Catalysed by citrate synthase: G3341_15005; 2-methylcitrate synthase: prpC (G3341_06755).
(2) Citrate <=> Isocitrate. Citrate <=> cis-Aconitate + H2O (R01325, EC 4.2.1.3). Catalysed by aconitate hydratase 2 / 2-methylisocitrate dehydratase: acnB (G3341_06110); aconitate hydratase A / 2-methylisocitrate dehydratase: acnA (G3341_10025). Then: Isocitrate <=> cis-Aconitate + H2O (R01900, EC 4.2.1.3). Catalysed by aconitate hydratase 2 / 2-methylisocitrate dehydratase: acnB; aconitate hydratase A / 2-methylisocitrate dehydratase: acnA. Alternatively: Citrate <=> Isocitrate (R01324, EC 4.2.1.3). Catalysed by aconitate hydratase 2 / 2-methylisocitrate dehydratase: acnB; aconitate hydratase A / 2-methylisocitrate dehydratase: acnA.
(3) Isocitrate <=> 2-Oxoglutarate. Isocitrate + NADP+ <=> Oxalosuccinate + NADPH + H+ (R01899, EC 1.1.1.42). Catalysed by isocitrate dehydrogenase: icd (G3341_09090). Then: Oxalosuccinate <=> 2-Oxoglutarate + CO2 (R00268, EC 1.1.1.42). Catalysed by isocitrate dehydrogenase: icd. Alternatively: Isocitrate + NADP+ <=> 2-Oxoglutarate + CO2 + NADPH + H+ (R00267, EC 1.1.1.42). Catalysed by isocitrate dehydrogenase: icd.
(4) 2-Oxoglutarate + Enzyme N6-(lipoyl)lysine => [Dihydrolipoyllysine-residue succinyltransferase] S-succinyldihydrolipoyllysine. 2-Oxoglutarate + Thiamin diphosphate <=> 3-Carboxy-1-hydroxypropyl-ThPP + CO2 (R00621, EC 1.2.4.2). Catalysed by 2-oxoglutarate dehydrogenase E1 component: sucA (G3341_14980). Then: 3-Carboxy-1-hydroxypropyl-ThPP + Enzyme N6-(lipoyl)lysine <=> [Dihydrolipoyllysine-residue succinyltransferase] S-succinyldihydrolipoyllysine + Thiamin diphosphate (R03316, EC 1.2.4.2). Catalysed by 2-oxoglutarate dehydrogenase E1 component: sucA. Alternatively: 2-Oxoglutarate + Enzyme N6-(lipoyl)lysine <=> [Dihydrolipoyllysine-residue succinyltransferase] S-succinyldihydrolipoyllysine + CO2 (R01700, EC 1.2.4.2). Catalysed by 2-oxoglutarate dehydrogenase E1 component: sucA.
(5) [Dihydrolipoyllysine-residue succinyltransferase] S-succinyldihydrolipoyllysine => Succinyl-CoA + Enzyme N6-(dihydrolipoyl)lysine. Succinyl-CoA + Enzyme N6-(dihydrolipoyl)lysine <=> CoA + [Dihydrolipoyllysine-residue succinyltransferase] S-succinyldihydrolipoyllysine (R02570, EC 2.3.1.61). Catalysed by 2-oxoglutarate dehydrogenase E2 component (dihydrolipoamide succinyltransferase): odhB (G3341_14975).
(6) Enzyme N6-(dihydrolipoyl)lysine <=> Enzyme N6-(lipoyl)lysine. Enzyme N6-(dihydrolipoyl)lysine + NAD+ <=> Enzyme N6-(lipoyl)lysine + NADH + H+ (R07618, EC 1.8.1.4). Catalysed by dihydrolipoyl dehydrogenase: lpdA (G3341_06100).
(7) Succinyl-CoA <=> Succinate. ATP + Succinate + CoA <=> ADP + Orthophosphate + Succinyl-CoA (R00405, EC 6.2.1.5). Catalysed by succinyl-CoA synthetase alpha subunit: sucD (G3341_14965); succinyl-CoA synthetase beta subunit: sucC (G3341_14970).
(8) Succinate <=> Fumarate. Quinone + Succinate <=> Hydroquinone + Fumarate (R02164, EC 1.3.5.1). Catalysed by succinate dehydrogenase flavoprotein subunit: sdhA (G3341_14990); succinate dehydrogenase iron-sulfur subunit: G3341_14985; succinate dehydrogenase cytochrome b subunit: sdhC (G3341_15000); succinate dehydrogenase membrane anchor subunit: sdhD (G3341_14995); succinate dehydrogenase flavoprotein subunit: frdA (G3341_16935); succinate dehydrogenase iron-sulfur subunit: G3341_16940; succinate dehydrogenase subunit C: frdC (G3341_16945); succinate dehydrogenase subunit D: frdD (G3341_16950).
(9) Fumarate <=> (S)-Malate. (S)-Malate <=> Fumarate + H2O (R01082, EC 4.2.1.2). Catalysed by fumarate hydratase, class I: G3341_17215; fumarate hydratase, class II: fumC (G3341_10145).
(10) (S)-Malate <=> Oxaloacetate. (S)-Malate + NAD+ <=> Oxaloacetate + NADH + H+ (R00342, EC 1.1.1.37). Catalysed by malate dehydrogenase: mdh (G3341_17825). Alternatively: (S)-Malate + Quinone <=> Oxaloacetate + Hydroquinone (R00361, EC 1.1.5.4). Catalysed by malate dehydrogenase (quinone): mqo (G3341_17910).

De novo purine biosynthesis, PRPP + glutamine => IMP (module M00048, complete in this genome):
(1) 5-Phospho-alpha-D-ribose 1-diphosphate + L-Glutamine <=> 5-Phosphoribosylamine. 5-Phosphoribosylamine + Diphosphate + L-Glutamate <=> L-Glutamine + 5-Phospho-alpha-D-ribose 1-diphosphate + H2O (R01072, EC 2.4.2.14). Catalysed by amidophosphoribosyltransferase: purF (G3341_08000).
(2) 5-Phosphoribosylamine <=> 5'-Phosphoribosylglycinamide. ATP + 5-Phosphoribosylamine + Glycine <=> ADP + Orthophosphate + 5'-Phosphoribosylglycinamide (R04144, EC 6.3.4.13). Catalysed by phosphoribosylamine---glycine ligase: purD (G3341_01830).
(3) 5'-Phosphoribosylglycinamide <=> 5'-Phosphoribosyl-N-formylglycinamide. 10-Formyltetrahydrofolate + 5'-Phosphoribosylglycinamide <=> Tetrahydrofolate + 5'-Phosphoribosyl-N-formylglycinamide (R04325, EC 2.1.2.2). Catalysed by phosphoribosylglycinamide formyltransferase 1: purN (G3341_09320). Alternatively: Formate + ATP + 5'-Phosphoribosylglycinamide <=> ADP + Orthophosphate + 5'-Phosphoribosyl-N-formylglycinamide (R06974, EC 6.3.1.21). Catalysed by phosphoribosylglycinamide formyltransferase 2: purT (G3341_04870).
(4) 5'-Phosphoribosyl-N-formylglycinamide <=> 2-(Formamido)-N1-(5'-phosphoribosyl)acetamidine. ATP + 5'-Phosphoribosyl-N-formylglycinamide + L-Glutamine + H2O <=> ADP + Orthophosphate + 2-(Formamido)-N1-(5'-phosphoribosyl)acetamidine + L-Glutamate (R04463, EC 6.3.5.3). Catalysed by phosphoribosylformylglycinamidine synthase: purL (G3341_07230).
(5) 2-(Formamido)-N1-(5'-phosphoribosyl)acetamidine <=> Aminoimidazole ribotide. ATP + 2-(Formamido)-N1-(5'-phosphoribosyl)acetamidine <=> ADP + Orthophosphate + Aminoimidazole ribotide (R04208, EC 6.3.3.1). Catalysed by phosphoribosylformylglycinamidine cyclo-ligase: purM (G3341_09325).
(6) Aminoimidazole ribotide <=> 5-Carboxyamino-1-(5-phospho-D-ribosyl)imidazole. ATP + Aminoimidazole ribotide + HCO3- <=> ADP + Orthophosphate + 5-Carboxyamino-1-(5-phospho-D-ribosyl)imidazole (R07404, EC 6.3.4.18). Catalysed by 5-(carboxyamino)imidazole ribonucleotide synthase: purK (G3341_05375).
(7) 5-Carboxyamino-1-(5-phospho-D-ribosyl)imidazole <=> 1-(5-Phospho-D-ribosyl)-5-amino-4-imidazolecarboxylate (R07405, EC 5.4.99.18). Catalysed by 5-(carboxyamino)imidazole ribonucleotide mutase: purE (G3341_05380).
